A KEGG organism pathway
Organism: Thalassotalea sp. LPB0316 (Prokaryotes > Bacteria > other Gammaproteobacteria > Thalassotalea)
The steps and any description are KEGG's general ones. This genome's genes are matched to them by orthology.

## Reaction sequence 1
1. Oxaloacetate + Propanoyl-CoA <=> 2-Methylcitrate. 2-Methylcitrate + CoA <=> Propanoyl-CoA + Oxaloacetate + H2O (R00931, EC 2.3.3.5). Catalysed by 2-methylcitrate synthase: prpC (LP316_10835).
2. 2-Methylcitrate => 2-Methyl-trans-aconitate. 2-Methylcitrate <=> 2-Methyl-trans-aconitate + H2O (R11263, EC 4.2.1.117). Catalysed by 2-methylcitrate dehydratase (2-methyl-trans-aconitate forming): acnD (LP316_10840).
3. 2-Methyl-trans-aconitate <=> (Z)-But-2-ene-1,2,3-tricarboxylate (R11264, EC 5.3.3.-). Catalysed by 2-methylaconitate isomerase: prpF (LP316_10845).
4. (Z)-But-2-ene-1,2,3-tricarboxylate <=> (2S,3R)-3-Hydroxybutane-1,2,3-tricarboxylate. (2S,3R)-3-Hydroxybutane-1,2,3-tricarboxylate <=> (Z)-But-2-ene-1,2,3-tricarboxylate + H2O (R04425, EC 4.2.1.99). Catalysed by aconitate hydratase 2 / 2-methylisocitrate dehydratase: acnB (LP316_00720), LP316_00725.
5. (2S,3R)-3-Hydroxybutane-1,2,3-tricarboxylate <=> Succinate. (2S,3R)-3-Hydroxybutane-1,2,3-tricarboxylate <=> Pyruvate + Succinate (R00409, EC 4.1.3.30). Catalysed by methylisocitrate lyase: prpB (LP316_10830).
6. Succinate => Fumarate. Quinone + Succinate <=> Hydroquinone + Fumarate (R02164, EC 1.3.5.1). Catalysed by succinate dehydrogenase flavoprotein subunit: sdhA (LP316_08015); succinate dehydrogenase iron-sulfur subunit: LP316_08020; succinate dehydrogenase cytochrome b subunit: sdhC (LP316_08005); succinate dehydrogenase membrane anchor subunit: sdhD (LP316_08010).
7. Fumarate => (S)-Malate. (S)-Malate <=> Fumarate + H2O (R01082, EC 4.2.1.2). Catalysed by fumarate hydratase, class I: LP316_12720.
8. (S)-Malate => Oxaloacetate. (S)-Malate + NAD+ <=> Oxaloacetate + NADH + H+ (R00342, EC 1.1.1.37). Catalysed by malate dehydrogenase: mdh (LP316_04840).

## Further reactions
* Propenoyl-CoA <=> 3-Hydroxypropionyl-CoA. 3-Hydroxypropionyl-CoA <=> Propenoyl-CoA + H2O (R03045, EC 4.2.1.17). Catalysed by 3-hydroxyacyl-CoA dehydrogenase / enoyl-CoA hydratase / 3-hydroxybutyryl-CoA epimerase: fadJ (LP316_08690); 3-hydroxyacyl-CoA dehydrogenase / enoyl-CoA hydratase / 3-hydroxybutyryl-CoA epimerase / enoyl-CoA isomerase: fadB (LP316_04990).
* 3-Oxopropanoate => Acetyl-CoA. 3-Oxopropanoate + CoA + NAD+ <=> Acetyl-CoA + CO2 + NADH + H+ (R00705, EC 1.2.1.18, 1.2.1.27). Catalysed by malonate-semialdehyde dehydrogenase (acetylating) / methylmalonate-semialdehyde dehydrogenase: LP316_13540.
* 3-Oxopropanoate => Acetyl-CoA. 3-Oxopropanoate + CoA + NADP+ <=> Acetyl-CoA + CO2 + NADPH + H+ (R00706, EC 1.2.1.18). Catalysed by malonate-semialdehyde dehydrogenase (acetylating) / methylmalonate-semialdehyde dehydrogenase: LP316_13540.
* Propanoyl-CoA <=> Propionyladenylate. Propionyladenylate + CoA <=> AMP + Propanoyl-CoA (R00926, EC 6.2.1.1). Catalysed by acetyl-CoA synthetase: acs (LP316_06515), acs (LP316_12455).
* Propionyladenylate <=> Propanoate. ATP + Propanoate <=> Diphosphate + Propionyladenylate (R01354, EC 6.2.1.1). Catalysed by acetyl-CoA synthetase: acs.
* Propanoyl phosphate <=> Propanoyl-CoA. Propanoyl-CoA + Orthophosphate <=> Propanoyl phosphate + CoA (R00921, EC 2.3.1.8). Catalysed by phosphate acetyltransferase: pta (LP316_12805).
* Thiamin diphosphate + 2-Oxobutanoate => 2-(alpha-Hydroxypropyl)thiamine diphosphate. 2-Oxobutanoate + Thiamin diphosphate <=> 2-(alpha-Hydroxypropyl)thiamine diphosphate + CO2 (R10996, EC 1.2.4.4). Catalysed by 2-oxoisovalerate dehydrogenase E1 component subunit alpha: LP316_08160; 2-oxoisovalerate dehydrogenase E1 component subunit beta: LP316_08165; 2-oxoisovalerate dehydrogenase E1 component: LP316_00955.
* 2-(alpha-Hydroxypropyl)thiamine diphosphate + Enzyme N6-(lipoyl)lysine <=> Enzyme N6-(S-propyldihydrolipoyl)lysine + Thiamin diphosphate (R10997, EC 1.2.4.4). Catalysed by 2-oxoisovalerate dehydrogenase E1 component subunit alpha: LP316_08160; 2-oxoisovalerate dehydrogenase E1 component subunit beta: LP316_08165; 2-oxoisovalerate dehydrogenase E1 component: LP316_00955.
* Enzyme N6-(S-propyldihydrolipoyl)lysine => Enzyme N6-(dihydrolipoyl)lysine + Propanoyl-CoA. Propanoyl-CoA + Enzyme N6-(dihydrolipoyl)lysine <=> CoA + Enzyme N6-(S-propyldihydrolipoyl)lysine (R10998, EC 2.3.1.168). Catalysed by 2-oxoisovalerate dehydrogenase E2 component (dihydrolipoyl transacylase): LP316_08170.
* Enzyme N6-(dihydrolipoyl)lysine => Enzyme N6-(lipoyl)lysine. Enzyme N6-(dihydrolipoyl)lysine + NAD+ <=> Enzyme N6-(lipoyl)lysine + NADH + H+ (R07618, EC 1.8.1.4). Catalysed by dihydrolipoyl dehydrogenase: lpdA (LP316_00745).
* Propanoate <=> Propanoyl phosphate. ATP + Propanoate <=> ADP + Propanoyl phosphate (R01353, EC 2.7.2.1). Catalysed by acetate kinase: LP316_12800.
* Acetyl-CoA => Malonyl-CoA. ATP + Acetyl-CoA + HCO3- <=> ADP + Orthophosphate + Malonyl-CoA (R00742, EC 6.4.1.2). Catalysed by acetyl-CoA carboxylase, biotin carboxylase subunit: accC (LP316_05070); acetyl-CoA carboxylase carboxyl transferase subunit alpha: accA (LP316_09650); acetyl-CoA carboxylase carboxyl transferase subunit beta: LP316_13390; acetyl-CoA carboxylase biotin carboxyl carrier protein: LP316_05075.
* (S)-Methylmalonate semialdehyde => Propanoyl-CoA. (S)-Methylmalonate semialdehyde + CoA + NAD+ <=> Propanoyl-CoA + CO2 + NADH + H+ (R00935, EC 1.2.1.27). Catalysed by malonate-semialdehyde dehydrogenase (acetylating) / methylmalonate-semialdehyde dehydrogenase: LP316_13540.
* Succinate <=> Succinyl-CoA. ATP + Succinate + CoA <=> ADP + Orthophosphate + Succinyl-CoA (R00405, EC 6.2.1.5). Catalysed by succinyl-CoA synthetase alpha subunit: sucD (LP316_08050); succinyl-CoA synthetase beta subunit: sucC (LP316_08045).
* Glycerone phosphate => Methylglyoxal. Glycerone phosphate <=> Methylglyoxal + Orthophosphate (R01016, EC 4.2.3.3). Catalysed by methylglyoxal synthase: LP316_10365.
* Methylglyoxal => Hydroxyacetone. Methylglyoxal + NADPH + H+ <=> Hydroxyacetone + NADP+ (R02528, EC 1.1.1.-). Catalysed by NADP-dependent alcohol dehydrogenase: LP316_13625.

Name of this pathway: Propanoate metabolism - Thalassotalea sp. LPB0316
KEGG pathway thab00640
Class: Metabolism > Carbohydrate metabolism

## Modules complete in this genome
* Methylcitrate cycle (M00982)
